blankName (saracardoso/Metabolic_Models): Eicosanoid metabolism
Organism: Homo sapiens
30 reactions and 32 genes.

- arachidonate + O2 => 12(R)-HPETE in the cytosol. MAR08545 (EC 1.13.11.-), encoded by ALOX12B.
- (13E)-11alpha-hydroxy-9,15-dioxoprost-13-enoate + H+ + NADPH <=> NADP+ + prostaglandin E1 in the cytosol. MAR08546, encoded by DHRS4 or CBR1 or CBR3.
- H2O + leukotriene C4 <=> glycine + leukotriene F4 in the cytosol. MAR08547, no gene assigned.
- H2O + leukotriene F4 => glutamate + leukotriene E4 in the cytosol. MAR08549, no gene assigned. Closed in the default model.
- GSH + leukotriene A4 => leukotriene C4 in the endoplasmic reticulum. MAR08550 (EC 4.4.1.20), encoded by LTC4S.
- H2O + leukotriene C4 <=> glutamate + LTD4 in the endoplasmic reticulum. MAR08548 (EC 2.3.2.2), encoded by GGT5 or GGT1 or GGTLC2 or GGT7 or GGT2P or GGTLC1 or GGT6.
- H2O + LTD4 => glycine + leukotriene E4 in the cytosol. MAR08552, no gene assigned. Closed in the default model.
- arachidonate + H+ + NADPH + O2 => 12-hydroxy-arachidonate + H2O + NADP+ in the endoplasmic reticulum. MAR08554 (EC 1.14.14.1), encoded by CYP2F1.
- arachidonate + H+ + NADPH + O2 => 18-hydroxy-arachidonate + H2O + NADP+ in the endoplasmic reticulum. MAR08555 (EC 1.14.14.1), encoded by CYP4F8.
- arachidonate + H+ + NADPH + O2 => 10-HETE + H2O + NADP+ in the endoplasmic reticulum. MAR08556 (EC 1.14.14.1), encoded by CYP4F12.
- arachidonate + H+ + NADPH + 2 O2 => H2O + NADP+ + prostaglandin H2 in the cytosol. MAR08557 (EC 1.14.99.1), encoded by PTGS2 or PTGS1. Closed in the default model.
- arachidonate + H+ + NADPH + 2 O2 => H2O + NADP+ + prostaglandin H2 in the endoplasmic reticulum. MAR08558 (EC 1.14.99.1), encoded by PTGS2 or PTGS1. Closed in the default model.
- prostaglandin D2 => prostaglandin H2 in the endoplasmic reticulum. MAR08559 (EC 5.3.99.2), encoded by PTGDS or HPGDS. Closed in the default model.
- prostaglandin E2 => prostaglandin H2 in the endoplasmic reticulum. MAR08560 (EC 5.3.99.3), encoded by PTGES3 or PTGES2 or PTGES. Closed in the default model.
- 20-OH-LTB4 + O2 => 20-COOH-LTB4 + H+ + H2O in the endoplasmic reticulum. MAR08561, no gene assigned. Closed in the default model.
- 20-OH-LTB4 + NADPH + 1.5 O2 => 20-COOH-LTB4 + 2 H2O + NADP+ in the endoplasmic reticulum. Cytochrome P450 Leukotriene B4, no gene assigned. PMID 11160764, 2172735, 3001504. Closed in the default model.
- prostaglandin E2 => H2O + prostaglandin A2 in the mitochondria. RE2078M, no gene assigned. PMID 10200320, 234423. Closed in the default model.
- 6,7-dihydro-5-oxo-12-epi-LTB4 + ATP + CoA <=> 5-oxo-12(R)-hydroxy-eicosa-(8E,10E,14Z)-trienoyl-CoA + AMP + PPi in the mitochondria. Long-Chain-Fatty-Acid- Coenzyme A Ligase (EC 6.2.1.3), encoded by ACSL4 or ACSL3 or ACSL1 or ACSL6 or ACSL5. PMID 9784915.
- 6,7-dihydro-5-oxo-12-epi-LTB4 + ATP + CoA <=> 5-oxo-12(R)-hydroxy-eicosa-(8E,10E,14Z)-trienoyl-CoA + AMP + PPi in the endoplasmic reticulum. Long-Chain-Fatty-Acid- Coenzyme A Ligase (EC 6.2.1.3), encoded by ACSL4 or ACSL3 or SLC27A2 or ACSL1 or ACSL6 or ACSL5. PMID 9784915.
- 6,7-dihydro-5-oxo-12-epi-LTB4 + ATP + CoA <=> 5-oxo-12(R)-hydroxy-eicosa-(8E,10E,14Z)-trienoyl-CoA + AMP + PPi in the peroxisome. Long-Chain-Fatty-Acid- Coenzyme A Ligase (EC 6.2.1.3), encoded by ACSL4 or ACSL3 or SLC27A2 or ACSL1 or ACSL6 or ACSL5. PMID 9784915.
- prostaglandin J2 => delta-12-prostaglandin J2 in the endoplasmic reticulum. RE3421R, no gene assigned. PMID 11786541, 8521498. Closed in the default model.
- 10,11-dihydro-12-epi-LTB4 + H+ + NADPH + O2 => 20-OH-10,11-dihydro-LTB4 + H2O + NADP+ in the cytosol. Leukotriene-B4 20-Monooxygenase (EC 1.14.13.30), no gene assigned. PMID 8244977, 9862787. Closed in the default model.
- H+ + NADPH + O2 + 10,11-dihydro-12-epi-LTB4 => 20-OH-10,11-dihydro-LTB4 + H2O + NADP+ in the endoplasmic reticulum. Leukotriene-B4 20-Monooxygenase (EC 1.14.13.30), encoded by CYP4F22 or CYP4F2 or CYP4F3. PMID 8244977, 9862787. Closed in the default model.
- 10,11-dihydro-12-epi-LTB4 + ATP + CoA <=> 10,11-dihydro-LTB4-CoA + AMP + PPi in the mitochondria. Long-Chain-Fatty-Acid- Coenzyme A Ligase (EC 6.2.1.3), encoded by ACSL4 or ACSL3 or ACSL1 or ACSL6 or ACSL5. PMID 9784915.
- ATP + CoA + 10,11-dihydro-12-epi-LTB4 => 10,11-dihydro-LTB4-CoA + AMP + PPi in the endoplasmic reticulum. Long-Chain-Fatty-Acid- Coenzyme A Ligase (EC 6.2.1.3), encoded by ACSL4 or ACSL3 or SLC27A2 or ACSL1 or ACSL6 or ACSL5. PMID 9784915. Closed in the default model.
- 10,11-dihydro-12-epi-LTB4 + ATP + CoA <=> 10,11-dihydro-LTB4-CoA + AMP + PPi in the peroxisome. Long-Chain-Fatty-Acid- Coenzyme A Ligase (EC 6.2.1.3), encoded by ACSL4 or ACSL3 or SLC27A2 or ACSL1 or ACSL6 or ACSL5. PMID 9784915.
- 3 arachidonate + 5 H+ + 5 O2- => 3 12-peroxy-(5Z,8Z,10E,14Z)-eicosatetraenoate + 4 H2O in the cytosol. RE3452C, no gene assigned. PMID 2123555.
- 15(S)-HPETE => 15(S)-HEPE + H2O in the cytosol. RE3490C (EC 3.1.2.2), no gene assigned. PMID 11034610. Closed in the default model.
- NAD+ + prostaglandin F2alpha <=> H+ + NADH + 15-Keto-Prostaglandin F2A in the cytosol. Formation of 15-Keto-Prostaglandin F2A (EC 1.1.1.141, 1.1.1.196), encoded by HPGD. PMID 21962087.
- H2O + thromboxane A2 <=> thromboxane B2 in the cytosol. Formation of Thromboxane B2, no gene assigned. PMID 21962087.

Genes: ALOX12B, DHRS4, CBR1, CBR3, GGT5, GGT1, GGTLC2, GGT7, GGT2P, GGTLC1, GGT6, LTC4S, CYP2F1, CYP4F8, CYP4F12, PTGS2, PTGS1, PTGDS, HPGDS, PTGES3, PTGES2, PTGES, ACSL4, ACSL3, ACSL1, ACSL6, ACSL5, SLC27A2, CYP4F22, CYP4F2, CYP4F3, HPGD